GCF_042847175.1 (pascalaldo/bigg_models_data): Fatty Acid Metabolism
Organism: an organism or community that the file does not name
3 reactions and 1 gene.
The model file names no subsystems; reactions are grouped by the subsystem or pathway that their identifiers have in BiGG, VMH, KEGG or MetaCyc, so a group may be only a fragment of its pathway.

1. 2 4 dienoyl CoA reductase (24DECOAR)
   2 trans 4 cis decadienoyl CoA + H+ + Nicotinamide adenine dinucleotide phosphate - reduced -> Trans-Dec-2-enoyl-CoA + Nicotinamide adenine dinucleotide phosphate  (cytosol)
   Genes: CLOINNGCF_042847175_15250

2. Fatty acid synthase  n C161 (FAS161)
   4 H+ + Malonyl CoA + 3 Nicotinamide adenine dinucleotide phosphate - reduced + O2 + Tetradecanoate (n-C14:0) -> CO2 + Coenzyme A + 3 H2O + Hexadecenoate (n-C16:1) + 3 Nicotinamide adenine dinucleotide phosphate  (cytosol)
   MetaNetX MNXR99400

3. FAO11
   ATP + 8 Coenzyme A + 6 Flavin adenine dinucleotide oxidized + 7 H2O + Hexadecenoate (n-C16:1) + 7 Nicotinamide adenine dinucleotide -> 8 Acetyl-CoA + AMP + 6 Flavin adenine dinucleotide reduced + 7 H+ + 7 Nicotinamide adenine dinucleotide - reduced + Diphosphate  (cytosol)
   MetaNetX MNXR99247